Limonene and pinene degradation in Pseudomonas putida HB3267
Subsystem of Path2Models BMID000000142184, a genome-scale metabolic model of Pseudomonas putida HB3267. It holds 2 reactions and 5 genes.
The model assigns no subsystems; reactions are grouped by the KEGG pathway of their KEGG reaction, so a group may be only a fragment of its pathway. Arrows are two-way because the pipeline did not curate directions.

1. trans-2-Methyl-5-isopropylhexa-2,5-dienoyl-CoA hydro-lyase (MNXR4971_i), EC 4.2.1.17
   3-Hydroxy-2,6-dimethyl-5-methylene-heptanoyl-CoA ⇌ trans-2-Methyl-5-isopropylhexa-2,5-dienoyl-CoA + H2O  (intracellular)
   Genes: B479_07185 or B479_08300 or B479_09035 or B479_13100 or B479_17090
   KEGG R06412

2. cis-2-Methyl-5-isopropylhexa-2,5-dienoyl-CoA hydro-lyase (MNXR1023_i), EC 4.2.1.17
   3-Hydroxy-2,6-dimethyl-5-methylene-heptanoyl-CoA ⇌ cis-2-Methyl-5-isopropylhexa-2,5-dienoyl-CoA + H2O  (intracellular)
   Genes: B479_07185 or B479_08300 or B479_09035 or B479_13100 or B479_17090
   KEGG R06411

Genes: B479_07185, B479_08300, B479_09035, B479_13100, B479_17090